A KEGG organism pathway
Organism: Synechococcus sp. NIES-970 (Prokaryotes > Bacteria > Cyanobacteriota > Picosynechococcus)
Genes are placed on KEGG's reference pathway by orthology. The organism may not use every step.
Only part of this genome's gene assignments is listed here.

## Genes
htpG (NIES970_19260): heat shock protein [K04079]
hspA (NIES970_00750): HSP20 family protein [K13993]

Name of this pathway: Protein processing in endoplasmic reticulum - Synechococcus sp. NIES-970
KEGG pathway synn04141
Class: Genetic Information Processing > Folding, sorting and degradation
